# Taurine and hypotaurine metabolism - Acinetobacter baumannii BJAB07104
KEGG pathway abj00430
Organism: Acinetobacter baumannii BJAB07104 (Prokaryotes > Bacteria > other Gammaproteobacteria > Acinetobacter)
Projected from a reference pathway through KEGG orthologs, so not all of it need apply to this organism.
Class: Metabolism > Metabolism of other amino acids

Phosphate acetyltransferase-acetate kinase pathway, acetyl-CoA => acetate (module M00579, complete in this genome):
Step 1: Acetyl-CoA <=> Acetyl phosphate. Acetyl-CoA + Orthophosphate <=> CoA + Acetyl phosphate (R00230, EC 2.3.1.8). Catalysed by phosphate acetyltransferase: BJAB07104_00538.
Step 2: Acetyl phosphate <=> Acetate. ATP + Acetate <=> ADP + Acetyl phosphate (R00315, EC 2.7.2.1). Catalysed by acetate kinase: BJAB07104_00539.

Further reactions:
* Taurine => 5-L-Glutamyl-taurine. (5-L-Glutamyl)-peptide + Taurine <=> Peptide + 5-L-Glutamyl-taurine (R01687, EC 2.3.2.2). Catalysed by gamma-glutamyltranspeptidase / glutathione hydrolase: BJAB07104_00912.
* Taurine => Aminoacetaldehyde + Sulfite. Taurine + 2-Oxoglutarate + Oxygen <=> Sulfite + Aminoacetaldehyde + Succinate + CO2 (R05320, EC 1.14.11.17). Catalysed by taurine dioxygenase: BJAB07104_02274.

Modules complete in this genome:
* Phosphate acetyltransferase-acetate kinase pathway, acetyl-CoA => acetate (M00579)
